Cardiolipin Biosynthesis CL(15:0/15:0/16:0/16:1(9Z)) (SMP0010545, PW011403)

Organism: Saccharomyces cerevisiae
Category: Metabolic

Steps
1. Hydrogen Ion + Glycerone phosphate + NADPH => NADP + Glycerol 3-phosphate
2. (2E)-Hexadecenoyl-CoA + Glycerol 3-phosphate => Coenzyme A + 1-palmitoylglycerol 3-phosphate; enzyme: Glycerol-3-phosphate O-acyltransferase (GPT2, SCT1)
3. Palmityl-CoA + 1-palmitoylglycerol 3-phosphate => Coenzyme A + PA(15:0/15:0); enzyme: oleoyl-CoA: lysophosphatidate acyltransferase (LOA1, ALE1, TGL4, SLC1, TGL5)
4. Transport: PA(15:0/15:0) [Mitochondrial Outer Membrane] => PA(15:0/15:0) [Inner Membrane]; transporter: Ups1/Mdm35p heterodimer (UPS1, MDM35)
5. Transport: PA(15:0/15:0) [Endoplasmic Reticulum] => PA(15:0/15:0) [Mitochondrial Outer Membrane]; transporter: ERMES COMPLEX (MMM1, MDM12, MDM10, MDM34)
6. Cytidine triphosphate + Hydrogen Ion + PA(15:0/15:0) => CDP-DG(15:0/15:0) + Pyrophosphate; enzyme: Phosphatidate cytidylyltransferase (CDS1, TAM41); EC 2.7.7.41
7. CDP-DG(15:0/15:0) + Glycerol 3-phosphate => Cytidine monophosphate + PGP(15:0/15:0) + Hydrogen Ion; enzyme: CDP-diacylglycerol--glycerol-3-phosphate 3-phosphatidyltransferase (PGS1); EC 2.7.8.5
8. Water + PGP(15:0/15:0) => PG(15:0/15:0) + Phosphate; enzyme: Phosphatidylglycerophosphatase GEP4, mitochondrial (GEP4); EC 3.1.3.27
9. CDP-DG(16:0/16:1(9Z)) + PG(15:0/15:0) => Cytidine monophosphate + Hydrogen Ion + CL(15:0/15:0/16:0/16:1(9Z)); enzyme: Cardiolipin synthase (CMP-forming) (CRD1); EC 2.7.8.41
10. CL(15:0/15:0/16:0/16:1(9Z)) => CL(15:0/15:0/16:0/16:1(9Z)) (the change is not specified)
11. CL(15:0/15:0/16:0/16:1(9Z)) => 1-MLCL(0:0/15:0/15:0/16:0); enzyme: lipase Cldp1 (CENPK1137D_3078)
12. 1-MLCL(0:0/15:0/15:0/16:0) => 2-MLCL(15:0/15:0/16:0/0:0)
13. 2-MLCL(15:0/15:0/16:0/0:0) => 2-MLCL(15:0/15:0/16:0/0:0) (the change is not specified)
14. 2-MLCL(15:0/15:0/16:0/0:0) => CL(15:0/15:0/16:0/16:1(9Z)); enzyme: transacylase Taz1p (CENPK1137D_1833)

Proteins
Glycerol-3-phosphate O-acyltransferase 2 (GPT2, P36148); Glycerol-3-phosphate O-acyltransferase 1 (SCT1, P32784); acyl-CoA:lyso-phospholipid acyltransferase (ALE1, Q08548); Probable 1-acyl-sn-glycerol-3-phosphate acyltransferase (SLC1, P33333); Lipase 4 (TGL4, P36165); Lysophosphatidic acid:oleoyl-CoA acyltransferase 1 (LOA1, Q06508); Lipase 5 (TGL5, Q12043); CDP-diacylglycerol--glycerol-3-phosphate 3-phosphatidyltransferase (PGS1, P25578); Phosphatidate cytidylyltransferase, mitochondrial (TAM41, P53230); Phosphatidylglycerophosphatase GEP4, mitochondrial (GEP4, P38812); Protein UPS1, mitochondrial (UPS1, Q05776); Mitochondrial distribution and morphology protein 34 (MDM34, P53083); Phosphatidate cytidylyltransferase (CDS1, P38221); Mitochondrial distribution and morphology protein 35 (MDM35, O60200); Maintenance of mitochondrial morphology protein 1 (MMM1, P41800); Mitochondrial distribution and morphology protein 10 (MDM10, P18409); Mitochondrial distribution and morphology protein 12 (MDM12, Q92328); Cardiolipin synthase (CMP-forming) (CRD1, Q07560); lipase Cldp1 (CENPK1137D_3078, N1P9W4); transacylase Taz1p (CENPK1137D_1833, N1NWI7)

Metabolites
(2E)-Hexadecenoyl-CoA; 1-MLCL(0:0/15:0/15:0/16:0); 1-palmitoylglycerol 3-phosphate; 2-MLCL(15:0/15:0/16:0/0:0); CDP-DG(15:0/15:0); CDP-DG(16:0/16:1(9Z)); CL(15:0/15:0/16:0/16:1(9Z)); Coenzyme A; Cytidine monophosphate; Cytidine triphosphate; Glycerol 3-phosphate; Glycerone phosphate; Hydrogen Ion; NADP; NADPH; PA(15:0/15:0); PG(15:0/15:0); PGP(15:0/15:0); Palmityl-CoA; Phosphate; Pyrophosphate; Water

Description
The biosynthesis of cardiolipin (CL) begins in the endoplasmic reticulum. Glycerone phosphate interacts with an NADPH resulting in the release of NADP and glycerol 3-phosphate. Glycerol 3-phosphate reacts with glycerol-3-phosphate O-acyltransferase resulting in the release of 1-acyl-sn-glycerol 3-phosphate (lysophosphatidic acid or LysoPA). The resulting compound reacts with an acyl-CoA via lysophosphatidate acyltransferase, resulting in the release of a phosphatidic acid (PA or 1,2-diacyl-sn-glycerol 3-phosphate). Phosphatidic acid is transported to the mitochondrial outer membrane. Once in, it gets transported into the mitochondrial inner membrane. The phosphatidic acid reacts with cytidine triphosphate through a phosphatidate cytidyltransferase resulting in the release of a CDP-diacylglycerol (CDP-DG). The resulting compound reacts with a glycerol 3-phosphate through a CDP-diacylglycerol-glycerol-3-phosphate 3-phosphatidyltransferase resulting in the release of cytidine monophosphate and phosphatidylglycerophosphate (PGP). PGP reacts with phosphatidylglycerophosphatase GEP4 resulting in the release of phosphatidylglycerol (PG). PG reacts with a CDP-DG through a cardiolipin synthase resulting in the release of CL and cytidine monophosphate. Cardiolipin remodelling begins with the removal of an acyl chain to form 1-monolysocardiolipin (1-MLCL) via the lipase Cld1p. This is followed by the enzyme Taz1p transferring an acyl chain from a phospholipid (e.g. phosphatidylcholine) to reform cardiolipin.